One subsystem of The Consensus Genome-Scale Metabolic Model of Yeast (hongzhonglu/digital_cell_course), a genome-scale metabolic model of Saccharomyces cerevisiae S288C: 28 reactions and 1 gene.

- ADP [peroxisome] + ATP [cytoplasm] + H+ [peroxisome] => ADP [cytoplasm] + ATP [peroxisome] + H+ [cytoplasm]. ADP/ATP transporter, encoded by ANT1. MetaNetX MNXR96139.
- AMP [peroxisome] + ATP [cytoplasm] + H+ [peroxisome] => AMP [cytoplasm] + ATP [peroxisome] + H+ [cytoplasm]. AMP/ATP transporter, encoded by ANT1. MetaNetX MNXR96125.
- 4-hydroxy-2-oxoglutarate [cytoplasm] <=> 4-hydroxy-2-oxoglutarate [peroxisome]. 4-hydroxy-2-oxoglutarate transport, no gene assigned. MetaNetX MNXR95001.
- O-acetylcarnitine [peroxisome] => O-acetylcarnitine [cytoplasm]. acetylcarnitine transport, no gene assigned. MetaNetX MNXR95412.
- 2-oxoglutarate [cytoplasm] <=> 2-oxoglutarate [peroxisome]. AKG transporter, peroxisome, no gene assigned. MetaNetX MNXR95663.
- L-aspartate [cytoplasm] + L-glutamate [peroxisome] <=> L-aspartate [peroxisome] + L-glutamate [cytoplasm]. aspartate-glutamate transporter, no gene assigned. MetaNetX MNXR96083.
- (R)-carnitine [cytoplasm] => (R)-carnitine [peroxisome]. carnitine transport, no gene assigned. MetaNetX MNXR96906.
- (R)-carnitine [cytoplasm] + O-acetylcarnitine [peroxisome] => (R)-carnitine [peroxisome] + O-acetylcarnitine [cytoplasm]. carnitine-acetylcarnitine carrier, no gene assigned. MetaNetX MNXR96898.
- CO2 [cytoplasm] <=> CO2 [peroxisome]. CO2 transport, no gene assigned. MetaNetX MNXR96810.
- CoA [peroxisome] <=> CoA [cytoplasm]. coenzyme A transport, no gene assigned. MetaNetX MNXR96815.
- diphosphate [cytoplasm] <=> diphosphate [peroxisome]. diphosphate transport, no gene assigned. MetaNetX MNXR103112.
- octanoate [cytoplasm] <=> octanoate [peroxisome]. fatty acid transport, no gene assigned. MetaNetX MNXR99126.
- glyoxylate [cytoplasm] <=> glyoxylate [peroxisome]. glyoxylate transport, no gene assigned. MetaNetX MNXR100306.
- H+ [cytoplasm] <=> H+ [peroxisome]. H+ diffusion, no gene assigned. MetaNetX MNXR100765.
- erythro-4-hydroxy-L-glutamic acid [cytoplasm] <=> erythro-4-hydroxy-L-glutamic acid [peroxisome]. L-erythro-4-hydroxyglutamate transport, no gene assigned. MetaNetX MNXR97841.
- NMN [cytoplasm] <=> NMN [peroxisome]. NMN transport, no gene assigned. MetaNetX MNXR101972.
- oxygen [cytoplasm] <=> oxygen [peroxisome]. O2 transport, no gene assigned. MetaNetX MNXR102090.
- TRX1 disulphide [cytoplasm] <=> TRX1 disulphide [peroxisome]. oxidized thioredoxin transport, no gene assigned. MetaNetX MNXR104921.
- TRX1 [cytoplasm] <=> TRX1 [peroxisome]. reduced thioredoxin transport, no gene assigned.
- L-tyrosine [cytoplasm] <=> L-tyrosine [peroxisome]. tyrosine transport, no gene assigned. MetaNetX MNXR105002.
- H2O [cytoplasm] <=> H2O [peroxisome]. water diffusion, no gene assigned. MetaNetX MNXR98641.
- butyrate [cytoplasm] <=> butyrate [peroxisome]. butyrate (n-C4:0) transport, cytoplasm-peroxisome, no gene assigned.
- hexanoate [cytoplasm] <=> hexanoate [peroxisome]. hexanoate (n-C6:0) transport, cytoplasm-peroxisome, no gene assigned. MetaNetX MNXR100750.
- 3-(4-hydroxyphenyl)pyruvate [cytoplasm] + H+ [cytoplasm] <=> 3-(4-hydroxyphenyl)pyruvate [peroxisome] + H+ [peroxisome]. 3-(4-hydroxyphenyl)pyruvate transport, no gene assigned. MetaNetX MNXR94845. added after Gapfilling (PR #185); seed:rxn09802; unknown transporter
- propionate [peroxisome] <=> propionate [cytoplasm]. propionate transport, cytosol, no gene assigned. added for FA ester pathways (PR #190)
- citrate [cytoplasm] + isocitrate [peroxisome] <=> citrate [peroxisome] + isocitrate [cytoplasm]. citrate/isocitrate antiport, no gene assigned. MetaNetX MNXR96755.
- (S)-malate [cytoplasm] + citrate [peroxisome] <=> (S)-malate [peroxisome] + citrate [cytoplasm]. citrate/malate antiport, no gene assigned. MetaNetX MNXR96753.
- (S)-malate [peroxisome] + oxaloacetate [cytoplasm] <=> (S)-malate [cytoplasm] + oxaloacetate [peroxisome]. malate/oxaloacetate shuttle, no gene assigned. MetaNetX MNXR101346.

Subsystem: Transport [c, p]